Alanine, aspartate and glutamate metabolism in Arabidopsis thaliana
Subsystem of Model Exported from COBRA Toolbox (emilpaulitz/PCM), a genome-scale metabolic model of Arabidopsis thaliana. It holds 22 reactions and 54 genes.

- adenylo-succinate -> Adenosine 5-monophosphate + Fumarate in the chloroplast. N6-(1,2-dicarboxyethyl)AMP AMP-lyase (fumarate-forming) (EC 4.3.2.2), no gene assigned.
- N-(L-Arginino)succinate <-> L-Arginine + 2 H+, proton + Fumarate in the chloroplast. 2-(Nomega-L-arginino)succinate arginine-lyase (fumarate-forming) (EC 4.3.2.1), no gene assigned.
- NADH + alpha-Ketoglutarate, 2-Oxoglutarate + Glutamine + H+, proton -> NAD+ + 2 Glutamate in the chloroplast. L-glutamate:NAD+ oxidoreductase (transaminating) (EC 1.4.1.14), encoded by lcl_NC_035441.2_prot_XP_021982126.1_1935 or lcl_NC_035441.2_prot_XP_021982127.1_1937 or lcl_NC_035441.2_prot_XP_021982128.1_1938 or lcl_NC_035441.2_prot_XP_035833385.1_1936 or lcl_NC_035447.2_prot_XP_022013215.1_4648 or lcl_NC_035447.2_prot_XP_022013216.1_4649.
- alpha-Ketoglutarate, 2-Oxoglutarate + L-Alanine <-> Pyruvate + Glutamate in the chloroplast. L-alanine:2-oxoglutarate aminotransferase (EC 2.6.1.2), encoded by lcl_NC_035440.2_prot_XP_021976038.1_118 or lcl_NC_035440.2_prot_XP_021976040.1_119 or lcl_NC_035444.2_prot_XP_021997041.1_721.
- Oxaloacetate + L-Alanine <-> Pyruvate + Aspartate in the chloroplast. Asp aminotransferase (EC 2.6.1.12), encoded by lcl_NC_035434.2_prot_XP_022023098.1_2455 or lcl_NC_035444.2_prot_XP_021996618.1_182 or lcl_NC_035445.2_prot_XP_022001100.1_2074 or lcl_NC_035445.2_prot_XP_022001101.1_2075.
- alpha-Ketoglutarate, 2-Oxoglutarate + Aspartate <-> Glutamate + Oxaloacetate in the chloroplast. L-Aspartate:2-oxoglutarate aminotransferase (EC 2.6.1.1), encoded by LOC110898604 or LOC110911986 or LOC110923256 or lcl_NC_035434.2_prot_XP_022023098.1_2455 or lcl_NC_035445.2_prot_XP_022001100.1_2074 or lcl_NC_035445.2_prot_XP_022001101.1_2075.
- Diphosphate, Pyrophosphate + Glutamate + 5-phospho-beta-D-ribosylaminium <-> H2O, water + Glutamine + 5-Phosphoribosyl 1-pyrophosphate in the chloroplast. 5-phosphoribosylamine:diphosphate phospho-alpha-D-ribosyltransferase (glutamate-amidating) (EC 2.4.2.14), encoded by LOC110921245 or lcl_NC_035443.2_prot_XP_022011533.1_3863 or lcl_NC_035443.2_prot_XP_022011539.1_3864 or lcl_NC_035443.2_prot_XP_022011549.2_3865 or lcl_NC_035449.2_prot_XP_035842740.1_2576 or lcl_NC_035449.2_prot_XP_035842741.1_2577 or lcl_NC_035449.2_prot_XP_035842742.1_2578.
- H2O, water + Glutamine -> Ammonia + Glutamate in the chloroplast. L-glutamine amidohydrolase (EC 1.4.7.1, 2.6.1.85, 6.3.4.2, 6.3.5.5), encoded by lcl_NC_035433.2_prot_XP_022027274.1_1082 or lcl_NC_035441.2_prot_XP_021982126.1_1935 or lcl_NC_035441.2_prot_XP_021982127.1_1937 or lcl_NC_035441.2_prot_XP_021982128.1_1938 or lcl_NC_035441.2_prot_XP_035833385.1_1936 or lcl_NC_035447.2_prot_XP_022013215.1_4648 or lcl_NC_035447.2_prot_XP_022013216.1_4649.
- H2O, water + NADP+ + Glutamate <-> NADPH + Ammonia + alpha-Ketoglutarate, 2-Oxoglutarate + H+, proton in the chloroplast. L-glutamate:NADP+ oxidoreductase (deaminating) (EC 1.4.1.13, 1.4.1.3, 1.4.1.4), encoded by P28998. Imported from aragem model, gpr from Uniprot
- NADPH + alpha-Ketoglutarate, 2-Oxoglutarate + Glutamine + H+, proton -> NADP+ + 2 Glutamate in the chloroplast. L-glutamate:NADP+ oxidoreductase (transaminating) (EC 1.4.1.13), encoded by lcl_NC_035441.2_prot_XP_021982126.1_1935 or lcl_NC_035441.2_prot_XP_021982127.1_1937 or lcl_NC_035441.2_prot_XP_021982128.1_1938 or lcl_NC_035441.2_prot_XP_035833385.1_1936 or lcl_NC_035447.2_prot_XP_022013215.1_4648 or lcl_NC_035447.2_prot_XP_022013216.1_4649.
- H2O, water + NAD+ + Glutamate <-> NADH + Ammonia + alpha-Ketoglutarate, 2-Oxoglutarate + H+, proton in the chloroplast. L-glutamate:NAD+ oxidoreductase (deaminating) (EC 1.4.1.14, 1.4.1.2, 1.4.1.3), encoded by GLT1. Imported from aragem model, gpr from Uniprot
- alpha-Ketoglutarate, 2-Oxoglutarate + H+, proton + 4-Aminobutanoate <-> Glutamate + Succinate semialdehyde in the chloroplast. 4-aminobutanoate:2-oxoglutarate aminotransferase (EC 2.6.1.19), encoded by Potri.016G018500 or Potri.006G020900. Evidence and GPR from Uniprot or BRENDA
- Glutamate + H+, proton -> CO2, carbon dioxide + 4-Aminobutanoate in the chloroplast. L-glutamate 1-carboxy-lyase (4-aminobutanoate-forming) (EC 4.1.1.15), encoded by Potri.T059300 or Potri.010G100500 or Potri.T059200 or Potri.008G141100 or Potri.004G075300 or Potri.004G075200 or Potri.012G039000. Evidence and GPR from Uniprot or BRENDA
- H2O, water + 2 Adenosine 5-triphosphate + CO2, carbon dioxide + Ammonia -> 2 Adenosine 5-diphosphate + Orthophosphate + 3 H+, proton + Carbamoyl phosphate in the chloroplast. carbon-dioxide:ammonia ligase (ADP-forming,carbamate-phosphorylating) (EC 6.3.4.16), encoded by CARB. Imported from aragem model, gpr from Uniprot
- Aspartate + Carbamoyl phosphate -> Orthophosphate + H+, proton + N-Carbamoyl-L-aspartate in the chloroplast. carbamoyl-phosphate:L-aspartate carbamoyltransferase (EC 2.1.3.2), encoded by lcl_NC_035443.2_prot_XP_022011070.1_1275.
- H2O, water + NAD+ + Succinate semialdehyde -> NADH + H+, proton + Succinate in the chloroplast. succinate-semialdehyde:NAD+ oxidoreductase (EC 1.2.1.16, 1.2.1.24), encoded by Potri.016G102000 or Potri.010G174000 or Potri.008G081900. Evidence and GPR from Uniprot or BRENDA
- 2 H2O, water + NAD+ + (S)-1-pyrroline-5-carboxylate -> NADH + Glutamate + H+, proton in the chloroplast. (S)-1-pyrroline-5-carboxylate:NAD+ oxidoreductase (EC 1.2.1.88), encoded by lcl_NC_035434.2_prot_XP_022019413.1_1433.
- H2O, water + Adenosine 5-triphosphate + Aspartate + Glutamine -> Diphosphate, Pyrophosphate + Adenosine 5-monophosphate + Glutamate + H+, proton + L-Asparagine in the chloroplast. L-aspartate:L-glutamine amido-ligase (AMP-forming) (EC 6.3.5.4), no gene assigned.
- H2O, water + L-Asparagine -> Ammonia + Aspartate in the chloroplast. L-asparagine amidohydrolase (EC 3.5.1.1, 3.5.1.38, 3.5.5.4), encoded by Potri.004G199600 or Potri.006G207700 or Potri.009G161001 or Potri.016G074200 or Potri.002G122900 or Potri.014G080600 or Potri.012G063400 or Potri.014G022900. Evidence and GPR from Uniprot or BRENDA
- Adenosine 5-triphosphate + Aspartate + L-Citrulline -> Diphosphate, Pyrophosphate + Adenosine 5-monophosphate + N-(L-Arginino)succinate in the chloroplast. L-Citrulline:L-aspartate ligase (AMP-forming) (EC 6.3.4.5), encoded by LOC110873272 or lcl_NC_035437.2_prot_XP_022039069.1_3171 or lcl_NC_035440.2_prot_XP_021977898.1_3383 or lcl_NC_035440.2_prot_XP_021977899.1_3384.
- H2O, water + 2-Oxoglutaramate -> Ammonia + alpha-Ketoglutarate, 2-Oxoglutarate + H+, proton in the chloroplast. 2-oxoglutaramate amidohydrolase (EC 3.5.1.111, 3.5.1.3), encoded by AT5G12040. Imported from aragem model, gpr from Uniprot
- H2O, water + 2-Oxosuccinamate -> Ammonia + Oxaloacetate + H+, proton in the chloroplast. 2-oxosuccinamate amidohydrolase (EC 3.5.1.3), encoded by AT5G12040. Imported from aragem model, gpr from Uniprot